Path2Models BMID000000140933: Fatty acid elongation
Organism: Mycobacterium tuberculosis (strain F11)
20 reactions and 44 genes.
The model assigns no subsystems; reactions are grouped by the KEGG pathway of their KEGG reaction, so a group may be only a fragment of its pathway. Arrows are two-way because the pipeline did not curate directions.

reaction | equation | compartment | EC | gene rule | PMID
butanoyl-CoA:acetyl-CoA C-butanoyltransferase | CoA + 3-oxohexanoyl-CoA <=> acetyl-CoA(4-) + butanoyl-CoA | intracellular | 2.3.1.155, 2.3.1.16, 2.3.1.9 | TBFG_10246 or TBFG_10876 or TBFG_10932 or TBFG_11092 or TBFG_11158 or TBFG_11355 or TBFG_11895 or TBFG_13556 or TBFG_13579 or TBFG_13589 | -
(S)-hydroxyhexanoyl-CoA:NAD+ oxidoreductase | H(+) + NADH(2-) + 3-oxohexanoyl-CoA <=> (S)-3-hydroxyhexanoyl-CoA + NAD(+) | intracellular | 1.1.1.211, 1.1.1.35 | TBFG_10877 | -
(S)-Hydroxyhexanoyl-CoA hydro-lyase | H2O + trans-hex-2-enoyl-CoA <=> (S)-3-hydroxyhexanoyl-CoA | intracellular | 4.2.1.-, 4.2.1.17, 4.2.1.74 | TBFG_10224 or TBFG_10462 or TBFG_10643 or TBFG_10687 or TBFG_10689 or TBFG_10877 or TBFG_10923 or TBFG_10989 or TBFG_11088 or TBFG_11089 or TBFG_11164 or TBFG_11165 or TBFG_11500 or TBFG_11964 or TBFG_12507 or TBFG_12694 or TBFG_12846 or TBFG_13055 or TBFG_13409 or TBFG_13410 or TBFG_13549 or TBFG_13583 or TBFG_13808 | -
(S)-hydroxyoctanoyl-CoA:NAD+ oxidoreductase | H(+) + NADH(2-) + 3-oxooctanoyl-CoA <=> (S)-3-hydroxyoctanoyl-CoA + NAD(+) | intracellular | 1.1.1.211, 1.1.1.35 | TBFG_10877 | -
(S)-Hydroxyoctanoyl-CoA hydro-lyase | H2O + trans-oct-2-enoyl-CoA <=> (S)-3-hydroxyoctanoyl-CoA | intracellular | 4.2.1.17, 4.2.1.74 | TBFG_10224 or TBFG_10462 or TBFG_10643 or TBFG_10687 or TBFG_10689 or TBFG_10877 or TBFG_10923 or TBFG_10989 or TBFG_11088 or TBFG_11089 or TBFG_11164 or TBFG_11165 or TBFG_11500 or TBFG_11964 or TBFG_12507 or TBFG_12694 or TBFG_12846 or TBFG_13055 or TBFG_13409 or TBFG_13410 or TBFG_13549 or TBFG_13583 or TBFG_13808 | -
(S)-hydroxydecanoyl-CoA:NAD+ oxidoreductase | H(+) + NADH(2-) + 3-oxodecanoyl-CoA <=> (S)-3-hydroxydecanoyl-CoA + NAD(+) | intracellular | 1.1.1.211, 1.1.1.35 | TBFG_10877 | -
(S)-Hydroxydecanoyl-CoA hydro-lyase | H2O + trans-dec-2-enoyl-CoA <=> (S)-3-hydroxydecanoyl-CoA | intracellular | 4.2.1.17, 4.2.1.74 | TBFG_10224 or TBFG_10462 or TBFG_10643 or TBFG_10687 or TBFG_10689 or TBFG_10877 or TBFG_10923 or TBFG_10989 or TBFG_11088 or TBFG_11089 or TBFG_11164 or TBFG_11165 or TBFG_11500 or TBFG_11964 or TBFG_12507 or TBFG_12694 or TBFG_12846 or TBFG_13055 or TBFG_13409 or TBFG_13410 or TBFG_13549 or TBFG_13583 or TBFG_13808 or MetaCyc_GH7I_1176_MONOMER or MetaCyc_GH7I_3441_MONOMER or MetaCyc_GH7I_3442_MONOMER | -
(S)-3-hydroxydodecanoyl-CoA:NAD+ oxidoreductase | H(+) + NADH(2-) + 3-oxolauroyl-CoA <=> (S)-3-hydroxylauroyl-CoA + NAD(+) | intracellular | 1.1.1.211, 1.1.1.35 | TBFG_10877 | -
(S)-3-Hydroxydodecanoyl-CoA hydro-lyase | H2O + trans-dodec-2-enoyl-CoA(4-) <=> (S)-3-hydroxylauroyl-CoA | intracellular | 4.2.1.17, 4.2.1.74 | TBFG_10224 or TBFG_10462 or TBFG_10643 or TBFG_10687 or TBFG_10689 or TBFG_10877 or TBFG_10923 or TBFG_10989 or TBFG_11088 or TBFG_11089 or TBFG_11164 or TBFG_11165 or TBFG_11500 or TBFG_11964 or TBFG_12507 or TBFG_12694 or TBFG_12846 or TBFG_13055 or TBFG_13409 or TBFG_13410 or TBFG_13549 or TBFG_13583 or TBFG_13808 | -
(S)-3-Hydroxytetradecanoyl-CoA:NAD+ oxidoreductase | H(+) + NADH(2-) + 3-oxotetradecanoyl-CoA <=> (S)-3-hydroxytetradecanoyl-CoA + NAD(+) | intracellular | 1.1.1.211, 1.1.1.35 | TBFG_10877 | -
(S)-3-Hydroxytetradecanoyl-CoA hydro-lyase | H2O + trans-tetradec-2-enoyl-CoA <=> (S)-3-hydroxytetradecanoyl-CoA | intracellular | 4.2.1.17, 4.2.1.74 | TBFG_10224 or TBFG_10462 or TBFG_10643 or TBFG_10687 or TBFG_10689 or TBFG_10877 or TBFG_10923 or TBFG_10989 or TBFG_11088 or TBFG_11089 or TBFG_11164 or TBFG_11165 or TBFG_11500 or TBFG_11964 or TBFG_12507 or TBFG_12694 or TBFG_12846 or TBFG_13055 or TBFG_13409 or TBFG_13410 or TBFG_13549 or TBFG_13583 or TBFG_13808 | -
(S)-3-Hydroxyhexadecanoyl-CoA:NAD+ oxidoreductase | H(+) + NADH(2-) + 3-oxopalmitoyl-CoA(4-) <=> NAD(+) + (S)-3-hydroxypalmitoyl-CoA | intracellular | 1.1.1.211, 1.1.1.35 | TBFG_10877 | -
(S)-3-Hydroxyhexadecanoyl-CoA hydro-lyase | H2O + (E)-hexadec-2-enoyl-CoA <=> (S)-3-hydroxypalmitoyl-CoA | intracellular | 4.2.1.17, 4.2.1.74 | TBFG_10224 or TBFG_10462 or TBFG_10643 or TBFG_10687 or TBFG_10689 or TBFG_10877 or TBFG_10923 or TBFG_10989 or TBFG_11088 or TBFG_11089 or TBFG_11164 or TBFG_11165 or TBFG_11500 or TBFG_11964 or TBFG_12507 or TBFG_12694 or TBFG_12846 or TBFG_13055 or TBFG_13409 or TBFG_13410 or TBFG_13549 or TBFG_13583 or TBFG_13808 | -
hexadecanoyl-CoA:NADP+ trans-2-oxidoreductase | H(+) + (E)-hexadec-2-enoyl-CoA + NADPH <=> NADP(+) + palmitoyl-CoA | intracellular | 1.3.1.38, 1.3.1.8 | TBFG_10132 or TBFG_10155 or TBFG_10233 or TBFG_10993 or TBFG_13161 | -
trans-Tetradec-2-enoyl-CoA reductase | H(+) + NADPH + trans-tetradec-2-enoyl-CoA <=> myristoyl-CoA(4-) + NADP(+) | intracellular | 1.3.1.38, 1.3.1.8 | TBFG_10132 or TBFG_10155 or TBFG_10233 or TBFG_10993 or TBFG_13161 | -
trans-Dodec-2-enoyl-CoA reductase | H(+) + NADPH + trans-dodec-2-enoyl-CoA(4-) <=> lauroyl-CoA(4-) + NADP(+) | intracellular | 1.3.1.38, 1.3.1.8 | TBFG_10132 or TBFG_10155 or TBFG_10233 or TBFG_10993 or TBFG_13161 | -
trans-Dec-2-enoyl-CoA reductase | H(+) + trans-dec-2-enoyl-CoA + NADPH <=> decanoyl-CoA + NADP(+) | intracellular | 1.3.1.38, 1.3.1.8 | TBFG_10132 or TBFG_10155 or TBFG_10233 or TBFG_10993 or TBFG_13161 | -
trans-Oct-2-enoyl-CoA reductase | H(+) + NADPH + trans-oct-2-enoyl-CoA <=> octanoyl-CoA(4-) + NADP(+) | intracellular | 1.3.1.38, 1.3.1.8 | TBFG_10132 or TBFG_10155 or TBFG_10233 or TBFG_10993 or TBFG_13161 | -
trans-Hex-2-enoyl-CoA reductase | H(+) + NADPH + trans-hex-2-enoyl-CoA <=> NADP(+) + hexanoyl-CoA | intracellular | 1.3.1.38, 1.3.1.8 | TBFG_10132 or TBFG_10155 or TBFG_10233 or TBFG_10993 or TBFG_13161 | -
Palmitoyl-CoA hydrolase | H2O + palmitoyl-CoA <=> H(+) + palmitate + CoA | intracellular | 3.1.2.2, 3.1.2.22 | TBFG_11634 or TBFG_12624 or TBFG_12215 | -